# Biosynthesis of nucleotide sugars - Mycobacterium shinjukuense
KEGG pathway mshj01250
Organism: Mycobacterium shinjukuense (Prokaryotes > Bacteria > Actinomycetota > Mycobacterium)
Derived from the reference map by orthology, which does not show that the pathway is active here.
Class: Pathway map

UDP-MurNAc biosynthesis, Fru-6P => UDP-MurNAc (module M00995, complete in this genome):
(1) D-Fructose 6-phosphate => D-Glucosamine 6-phosphate. L-Glutamine + D-Fructose 6-phosphate <=> L-Glutamate + D-Glucosamine 6-phosphate (R00768, EC 2.6.1.16). Catalysed by glutamine---fructose-6-phosphate transaminase (isomerizing): glmS (MSHI_26620).
(2) D-Glucosamine 6-phosphate => alpha-D-Glucosamine 1-phosphate. alpha-D-Glucosamine 1-phosphate <=> D-Glucosamine 6-phosphate (R02060, EC 5.4.2.10). Catalysed by phosphoglucosamine mutase: glmM (MSHI_26680).
(3) alpha-D-Glucosamine 1-phosphate => N-Acetyl-alpha-D-glucosamine 1-phosphate. Acetyl-CoA + alpha-D-Glucosamine 1-phosphate <=> CoA + N-Acetyl-alpha-D-glucosamine 1-phosphate (R05332, EC 2.3.1.157). Catalysed by bifunctional UDP-N-acetylglucosamine pyrophosphorylase / glucosamine-1-phosphate N-acetyltransferase: glmU (MSHI_02180).
(4) N-Acetyl-alpha-D-glucosamine 1-phosphate => UDP-N-acetyl-alpha-D-glucosamine. UTP + N-Acetyl-alpha-D-glucosamine 1-phosphate <=> Diphosphate + UDP-N-acetyl-alpha-D-glucosamine (R00416, EC 2.7.7.23). Catalysed by bifunctional UDP-N-acetylglucosamine pyrophosphorylase / glucosamine-1-phosphate N-acetyltransferase: glmU.
(5) UDP-N-acetyl-alpha-D-glucosamine => UDP-N-acetyl-3-(1-carboxyvinyl)-D-glucosamine. Phosphoenolpyruvate + UDP-N-acetyl-alpha-D-glucosamine <=> UDP-N-acetyl-3-(1-carboxyvinyl)-D-glucosamine + Orthophosphate (R00660, EC 2.5.1.7). Catalysed by UDP-N-acetylglucosamine 1-carboxyvinyltransferase: murA (MSHI_05390).
(6) UDP-N-acetyl-3-(1-carboxyvinyl)-D-glucosamine => UDP-N-acetylmuramate. UDP-N-acetylmuramate + NAD+ <=> UDP-N-acetyl-3-(1-carboxyvinyl)-D-glucosamine + NADH + H+ (R03191, EC 1.3.1.98). Catalysed by UDP-N-acetylmuramate dehydrogenase: murB (MSHI_29560). Alternatively: UDP-N-acetylmuramate + NADP+ <=> UDP-N-acetyl-3-(1-carboxyvinyl)-D-glucosamine + NADPH + H+ (R03192, EC 1.3.1.98). Catalysed by UDP-N-acetylmuramate dehydrogenase: murB.

UDP-Glc biosynthesis, Glc => UDP-Glc (module M00549, complete in this genome):
(1) alpha-D-Glucose => alpha-D-Glucose 6-phosphate. ATP + alpha-D-Glucose <=> ADP + alpha-D-Glucose 6-phosphate (R01786, EC 2.7.1.2). Catalysed by glucokinase: MSHI_27830. Alternatively: Polyphosphate + alpha-D-Glucose <=> Polyphosphate + alpha-D-Glucose 6-phosphate (R02189, EC 2.7.1.63). Catalysed by polyphosphate glucokinase: ppgK (MSHI_20560).
(2) alpha-D-Glucose 6-phosphate => D-Glucose 1-phosphate. D-Glucose 1-phosphate <=> alpha-D-Glucose 6-phosphate (R00959, EC 5.4.2.2). Catalysed by phosphoglucomutase: pgmA (MSHI_23080).
(3) D-Glucose 1-phosphate => UDP-glucose. UTP + D-Glucose 1-phosphate <=> Diphosphate + UDP-glucose (R00289, EC 2.7.7.9). Catalysed by UTP--glucose-1-phosphate uridylyltransferase: galU (MSHI_01730).

dTDP-L-Rha biosynthesis, Glc-1P => dTDP-L-Rha (module M00793, complete in this genome):
(1) D-Glucose 1-phosphate => dTDP-glucose. dTTP + D-Glucose 1-phosphate <=> Diphosphate + dTDP-glucose (R02328, EC 2.7.7.24). Catalysed by glucose-1-phosphate thymidylyltransferase: rmlA (MSHI_31430).
(2) dTDP-glucose => dTDP-4-oxo-6-deoxy-D-glucose. dTDP-glucose <=> dTDP-4-oxo-6-deoxy-D-glucose + H2O (R06513, EC 4.2.1.46). Catalysed by dTDP-glucose 4,6-dehydratase: MSHI_16580, rmlB1 (MSHI_26890).
(3) dTDP-4-oxo-6-deoxy-D-glucose <=> dTDP-4-dehydro-beta-L-rhamnose (R06514, EC 5.1.3.13). Catalysed by dTDP-4-dehydrorhamnose 3,5-epimerase: rmlC (MSHI_26900).
(4) dTDP-4-dehydro-beta-L-rhamnose => dTDP-L-rhamnose. dTDP-L-rhamnose + NADP+ <=> dTDP-4-dehydro-beta-L-rhamnose + NADPH + H+ (R02777, EC 1.1.1.133). Catalysed by dTDP-4-dehydrorhamnose reductase: rmlD (MSHI_24970).

GDP-Man biosynthesis, Fru-6P => GDP-Man (module M01000, complete in this genome):
(1) D-Fructose 6-phosphate <=> D-Mannose 6-phosphate. D-Mannose 6-phosphate <=> D-Fructose 6-phosphate (R00772, EC 5.3.1.8). Catalysed by mannose-6-phosphate isomerase: manA (MSHI_24830).
(2) D-Mannose 6-phosphate <=> D-Mannose 1-phosphate (R01818, EC 5.4.2.8). Catalysed by phosphomannomutase: manB (MSHI_24850), pmmB (MSHI_25590).
(3) D-Mannose 1-phosphate => GDP-mannose. GTP + D-Mannose 1-phosphate <=> Diphosphate + GDP-mannose (R00885, EC 2.7.7.13). Catalysed by mannose-1-phosphate guanylyltransferase: rmlA2 (MSHI_24950).

UDP-Gal biosynthesis, Gal => UDP-Gal (module M00554, complete in this genome):
(1) alpha-D-Galactose => alpha-D-Galactose 1-phosphate. ATP + alpha-D-Galactose <=> ADP + alpha-D-Galactose 1-phosphate (R01092, EC 2.7.1.6). Catalysed by galactokinase: galK (MSHI_28300).
(2) alpha-D-Galactose 1-phosphate => UDP-alpha-D-galactose. UDP-glucose + alpha-D-Galactose 1-phosphate <=> D-Glucose 1-phosphate + UDP-alpha-D-galactose (R00955, EC 2.7.7.12). Catalysed by UDPglucose--hexose-1-phosphate uridylyltransferase: galT (MSHI_28310).

UDP-Galf biosynthesis, UDP-Glc => UDP-Galf (module M01004, complete in this genome):
(1) UDP-glucose <=> UDP-alpha-D-galactose (R00291, EC 5.1.3.2). Catalysed by UDP-glucose 4-epimerase: MSHI_29370, galE1 (MSHI_37890).
(2) UDP-alpha-D-galactose <=> UDP-alpha-D-galactofuranose (R00505, EC 5.4.99.9). Catalysed by UDP-galactopyranose mutase: glf (MSHI_34200).

CDP-Abe biosynthesis, Glc-1P => CDP-Abe (module M01030, partly present):
(1) D-Glucose 1-phosphate => CDP-glucose. CTP + D-Glucose 1-phosphate <=> Diphosphate + CDP-glucose (R00956, EC 2.7.7.33). Catalysed by glucose-1-phosphate cytidylyltransferase: MSHI_17030.
(2) CDP-glucose => CDP-4-dehydro-6-deoxy-D-glucose. CDP-glucose <=> CDP-4-dehydro-6-deoxy-D-glucose + H2O (R02426, EC 4.2.1.45). Catalysed by CDP-glucose 4,6-dehydratase: rfbG (MSHI_17050).
(3) CDP-4-dehydro-6-deoxy-D-glucose => CDP-4-dehydro-3,6-dideoxy-D-glucose. CDP-4-dehydro-3,6-dideoxy-D-glucose + NAD+ + H2O <=> CDP-4-dehydro-6-deoxy-D-glucose + NADH + H+ (R03391, EC 1.17.1.1). Catalysed by CDP-4-dehydro-6-deoxyglucose reductase, E1: ddhC (MSHI_17040). Alternatively: CDP-4-dehydro-3,6-dideoxy-D-glucose + NADP+ + H2O <=> CDP-4-dehydro-6-deoxy-D-glucose + NADPH + H+ (R03392, EC 1.17.1.1). Catalysed by CDP-4-dehydro-6-deoxyglucose reductase, E1: ddhC.
(4) CDP-4-dehydro-3,6-dideoxy-D-glucose => CDP-abequose. Reaction R08711. No gene is listed for this step.

Further reactions:
- Sedoheptulose 7-phosphate <=> D-glycero-beta-D-manno-Heptose 7-phosphate (R05645, EC 5.3.1.28). Catalysed by D-sedoheptulose 7-phosphate isomerase: gmhA (MSHI_22100).
- Sedoheptulose 7-phosphate <=> D-glycero-alpha-D-manno-Heptose 7-phosphate (R09769, EC 5.3.1.28). Catalysed by D-sedoheptulose 7-phosphate isomerase: gmhA.
- UDP-glucose => UDP-glucuronate. UDP-glucose + H2O + 2 NAD+ <=> UDP-glucuronate + 2 NADH + 2 H+ (R00286, EC 1.1.1.22). Catalysed by UDPglucose 6-dehydrogenase: udgA (MSHI_31630).
- D-Glucose 1-phosphate => ADP-glucose. ATP + D-Glucose 1-phosphate <=> Diphosphate + ADP-glucose (R00948, EC 2.7.7.27). Catalysed by glucose-1-phosphate adenylyltransferase: glgC (MSHI_04210).
- dTDP-6-deoxy-beta-L-talose <=> dTDP-L-rhamnose (R10279, EC 5.1.3.25). Catalysed by dTDP-L-rhamnose 4-epimerase: galE3 (MSHI_29020).
- alpha-D-Glucose 6-phosphate <=> D-Fructose 6-phosphate (R13199, EC 5.3.1.9). Catalysed by glucose-6-phosphate isomerase: pgi (MSHI_01340).
- UDP-L-arabinose <=> UDP-L-arabinofuranose (R09009, EC 5.4.99.9). Catalysed by UDP-galactopyranose mutase: glf.

Modules complete in this genome:
- UDP-Glc biosynthesis, Glc => UDP-Glc (M00549)
- UDP-Gal biosynthesis, Gal => UDP-Gal (M00554)
- dTDP-L-Rha biosynthesis, Glc-1P => dTDP-L-Rha (M00793)
- UDP-GlcNAc biosynthesis, prokaryotes, Fru-6P => UDP-GlcNAc (M00909)
- UDP-MurNAc biosynthesis, Fru-6P => UDP-MurNAc (M00995)
- UDP-Galf biosynthesis, UDP-Glc => UDP-Galf (M01004)
- GDP-Man biosynthesis, Fru-6P => GDP-Man (M01000)
